One subsystem of I46 (AGStecher/OMM12-Resource), a genome-scale metabolic model of [Clostridium] innocuum: 4 reactions and 4 genes.

1. Glycolate:NADP+ oxidoreductase, EC 1.1.1.26
   NADP + Glycolate ⇌ H+ + Glyoxalate + NADPH  (cytosol)
   Genes: QQR24785_1

2. Glycolate:NAD+ oxidoreductase, EC 1.1.1.26
   NAD + Glycolate → H+ + Glyoxalate + NADH  (cytosol)
   Genes: QQR24785_1 or QQR27802_1

3. D-Glycerate:NAD+ 2-oxidoreductase, EC 1.1.1.26
   NAD + Glycerate ⇌ H+ + NADH + Hydroxypyruvate  (cytosol)
   Genes: QQR24785_1 or QQR26007_1 or QQR27802_1

4. D-Xylonate hydro-lyase, EC 4.2.1.82
   D-Xylonate → H2O + 2-Dehydro-3-deoxy-D-xylonate  (cytosol)
   Genes: QQR26760_1

Genes: QQR24785_1, QQR27802_1, QQR26007_1, QQR26760_1

Subsystem: D-xylose degradation IV